Butanoate metabolism in Clostridium sp. SS2/1
Subsystem of Clostridium sp. SS2/1 (cgj-tang/MAMBO_MCMC_run), a genome-scale metabolic model of Clostridium sp. SS2/1. It holds 7 reactions and 8 genes.
The model file names no subsystems; reactions are grouped by the subsystem or pathway that their identifiers have in BiGG, VMH, KEGG or MetaCyc, so a group may be only a fragment of its pathway.

reaction | equation | compartment | EC | gene rule | PMID
ACOAD1i: acyl-CoA dehydrogenase (butanoyl-CoA) | crotonoyl-CoA(4-) + H+ + NADH => Butanoyl-CoA + NAD+ | cytosol | - | 0000000.0.peg.1375 [g43] or 0000000.0.peg.2586 [g44] or 0000000.0.peg.2687 [g45] or 0000000.0.peg.2930 [g46] or 0000000.0.peg.2938 [g47] | -
BCOAACT: butyrate---acetoacetate CoA-transferase | acetoacetate + Butanoyl-CoA <=> Acetoacetyl-CoA + butyrate | cytosol | 2.8.3.9 | 0000000.0.peg.201 [g140] | -
ACACCTr: Acetyl-CoA:acetoacetyl-CoA transferase, reversible | Acetoacetyl-CoA + acetate <=> acetoacetate + Acetyl-CoA | cytosol | 2.8.3.8 | 0000000.0.peg.2936 [g26] | -
PHPB2i: acetoacetyl-CoA reductase reversible | Acetoacetyl-CoA + H+ + NADPH => (S)-3-hydroxybutanoyl-CoA(4-) + NADP+ | cytosol | - | 0000000.0.peg.1376 [g377] | -
BTCOAACCOAT: Butyryl-CoA:acetate CoA-transferase | acetate + Butanoyl-CoA => Acetyl-CoA + butyrate | cytosol | 2.8.3.8 | - | -
BTCOADH: Conversion of crotonoyl-CoA to butyryl-CoA by Bcd-Etf complex | crotonoyl-CoA(4-) + Oxidized ferredoxin + 2 H+ + 2 NADH <=> Butanoyl-CoA + Reduced ferredoxin + 2 NAD+ | cytosol | - | - | -
FDNADOX_H: Ferredoxin:NAD oxidoreductase, generating a proton motive force | Reduced ferredoxin [cytosol] + NAD+ [cytosol] <=> Oxidized ferredoxin [cytosol] + H+ [extracellular] + NADH [cytosol] | several | 1.18.1.3 | - | -